# Pentose phosphate pathway - Arthrobacter sp. QXT-31
KEGG pathway arq00030
Organism: Arthrobacter sp. QXT-31 (Prokaryotes > Bacteria > Actinomycetota > Arthrobacter)
Derived from the reference map by orthology, which does not show that the pathway is active here.
Class: Metabolism > Carbohydrate metabolism

The pentose phosphate pathway is a process of glucose turnover that produces NADPH as reducing equivalents and pentoses as essential parts of nucleotides. There are two different phases in the pathway. One is irreversible oxidative phase in which glucose-6P is converted to ribulose-5P by oxidative decarboxylation, and NADPH is generated. The other is reversible non-oxidative phase in which phosphorylated sugars are interconverted to generate xylulose-5P, ribulose-5P, and ribose-5P. Phosphoribosyl pyrophosphate (PRPP) formed from ribose-5P is an activated compound used in the biosynthesis of histidine and purine/pyrimidine nucleotides. This pathway map also shows the Entner-Doudoroff pathway where 6-P-gluconate is dehydrated and then cleaved into pyruvate and glyceraldehyde-3P.

## Pentose phosphate pathway (Pentose phosphate cycle) (module M00004, complete in this genome)
Step 1: beta-D-Glucose 6-phosphate => D-Glucono-1,5-lactone 6-phosphate. beta-D-Glucose 6-phosphate + NADP+ <=> D-Glucono-1,5-lactone 6-phosphate + NADPH + H+ (R02736, EC 1.1.1.363, 1.1.1.49). Catalysed by glucose-6-phosphate 1-dehydrogenase: BWQ92_19075, BWQ92_09765. Alternatively: beta-D-Glucose 6-phosphate + NAD+ <=> D-Glucono-1,5-lactone 6-phosphate + NADH + H+ (R10907, EC 1.1.1.363). Catalysed by glucose-6-phosphate 1-dehydrogenase: BWQ92_19075, BWQ92_09765.
Step 2: D-Glucono-1,5-lactone 6-phosphate => 6-Phospho-D-gluconate. D-Glucono-1,5-lactone 6-phosphate + H2O <=> 6-Phospho-D-gluconate (R02035, EC 3.1.1.31). Catalysed by 6-phosphogluconolactonase: BWQ92_21825.
Step 3: 6-Phospho-D-gluconate => D-Ribulose 5-phosphate. 6-Phospho-D-gluconate + NADP+ <=> D-Ribulose 5-phosphate + CO2 + NADPH + H+ (R01528, EC 1.1.1.44). Catalysed by 6-phosphogluconate dehydrogenase: BWQ92_10360, BWQ92_19640. Alternatively: 6-Phospho-D-gluconate + NAD+ <=> D-Ribulose 5-phosphate + CO2 + NADH + H+ (R10221, EC 1.1.1.343). Catalysed by 6-phosphogluconate dehydrogenase: BWQ92_10360, BWQ92_19640.
Step 4: D-Ribulose 5-phosphate <=> D-Xylulose 5-phosphate (R01529, EC 5.1.3.1). Catalysed by ribulose-phosphate 3-epimerase: BWQ92_01565, BWQ92_09705.
Step 5: From the product of step 3: D-Ribulose 5-phosphate <=> D-Ribose 5-phosphate. D-Ribose 5-phosphate <=> D-Ribulose 5-phosphate (R01056, EC 5.3.1.6). Catalysed by ribose 5-phosphate isomerase B: BWQ92_06615, BWQ92_05655, BWQ92_11390, BWQ92_12025, BWQ92_09690, BWQ92_09700, BWQ92_19820, BWQ92_14550.
Step 6: D-Ribose 5-phosphate + D-Xylulose 5-phosphate <=> Sedoheptulose 7-phosphate + D-Glyceraldehyde 3-phosphate. Sedoheptulose 7-phosphate + D-Glyceraldehyde 3-phosphate <=> D-Ribose 5-phosphate + D-Xylulose 5-phosphate (R01641, EC 2.2.1.1). Catalysed by transketolase: BWQ92_21800, BWQ92_11360, BWQ92_11365, BWQ92_09715.
Step 7: Sedoheptulose 7-phosphate + D-Glyceraldehyde 3-phosphate <=> D-Erythrose 4-phosphate + D-Fructose 6-phosphate (R08575, EC 2.2.1.2). Catalysed by transaldolase: BWQ92_21805, BWQ92_09710.
Step 8: D-Erythrose 4-phosphate + D-Xylulose 5-phosphate <=> D-Fructose 6-phosphate + D-Glyceraldehyde 3-phosphate. D-Fructose 6-phosphate + D-Glyceraldehyde 3-phosphate <=> D-Erythrose 4-phosphate + D-Xylulose 5-phosphate (R01067, EC 2.2.1.1). Catalysed by transketolase: BWQ92_21800, BWQ92_11360, BWQ92_11365, BWQ92_09715.
Step 9: D-Fructose 6-phosphate <=> alpha-D-Glucose 6-phosphate. alpha-D-Glucose 6-phosphate <=> D-Fructose 6-phosphate (R13199, EC 5.3.1.9). Catalysed by glucose-6-phosphate isomerase: BWQ92_21810.
Step 10: alpha-D-Glucose 6-phosphate <=> beta-D-Glucose 6-phosphate (R02739, EC 5.3.1.9). Catalysed by glucose-6-phosphate isomerase: BWQ92_21810.

## Formaldehyde assimilation, ribulose monophosphate pathway (module M00345, partly present)
Step 1: D-Ribulose 5-phosphate + Formaldehyde <=> D-arabino-Hex-3-ulose 6-phosphate (R05338, EC 4.1.2.43). Catalysed by 3-hexulose-6-phosphate synthase: BWQ92_06605, BWQ92_12695, BWQ92_09770.
Step 2: D-arabino-Hex-3-ulose 6-phosphate <=> D-Fructose 6-phosphate (R05339, EC 5.3.1.27). Catalysed by 6-phospho-3-hexuloisomerase: BWQ92_09775.
Step 3: D-Fructose 6-phosphate => D-Fructose 1,6-bisphosphate. ATP + D-Fructose 6-phosphate <=> ADP + D-Fructose 1,6-bisphosphate (R00756, EC 2.7.1.11). Catalysed by ATP-dependent phosphofructokinase / diphosphate-dependent phosphofructokinase: BWQ92_16380, BWQ92_09835.
Step 4: D-Fructose 1,6-bisphosphate <=> D-Glyceraldehyde 3-phosphate. Reaction R01068. No gene is listed for this step.

## Further reactions
2-Dehydro-3-deoxy-6-phospho-D-gluconate <=> D-Glyceraldehyde 3-phosphate + Pyruvate (R05605, EC 4.1.2.14). Catalysed by 2-dehydro-3-deoxyphosphogluconate aldolase / (4S)-4-hydroxy-2-oxoglutarate aldolase: BWQ92_22885, BWQ92_13405.
D-Ribose 5-phosphate <=> 5-Phospho-alpha-D-ribose 1-diphosphate. ATP + D-Ribose 5-phosphate <=> AMP + 5-Phospho-alpha-D-ribose 1-diphosphate (R01049, EC 2.7.6.1). Catalysed by ribose-phosphate pyrophosphokinase: BWQ92_03680.
2-Dehydro-3-deoxy-D-gluconate => 2-Dehydro-3-deoxy-6-phospho-D-gluconate. ATP + 2-Dehydro-3-deoxy-D-gluconate <=> ADP + 2-Dehydro-3-deoxy-6-phospho-D-gluconate (R01541, EC 2.7.1.45). Catalysed by 2-dehydro-3-deoxygluconokinase: BWQ92_22900, BWQ92_13400.
D-Xylulose 5-phosphate => D-Glyceraldehyde 3-phosphate. D-Xylulose 5-phosphate + Orthophosphate <=> Acetyl phosphate + D-Glyceraldehyde 3-phosphate + H2O (R01621, EC 4.1.2.9). Catalysed by xylulose-5-phosphate/fructose-6-phosphate phosphoketolase: BWQ92_22070.
D-Fructose 6-phosphate <=> D-Fructose 1,6-bisphosphate. Diphosphate + D-Fructose 6-phosphate <=> Orthophosphate + D-Fructose 1,6-bisphosphate (R00764, EC 2.7.1.90). Catalysed by ATP-dependent phosphofructokinase / diphosphate-dependent phosphofructokinase: BWQ92_16380, BWQ92_09835.
D-Fructose 1,6-bisphosphate => D-Fructose 6-phosphate. D-Fructose 1,6-bisphosphate + H2O <=> D-Fructose 6-phosphate + Orthophosphate (R00762, EC 3.1.3.11). Catalysed by fructose-1,6-bisphosphatase II: BWQ92_03885.
alpha-D-Glucose 6-phosphate <=> beta-D-Fructose 6-phosphate (R02740, EC 5.3.1.9). Catalysed by glucose-6-phosphate isomerase: BWQ92_21810.
D-Gluconic acid => 6-Phospho-D-gluconate. ATP + D-Gluconic acid <=> ADP + 6-Phospho-D-gluconate (R01737, EC 2.7.1.12). Catalysed by gluconokinase: BWQ92_04660, BWQ92_13350, BWQ92_05375.
D-Gluconic acid => 2-Keto-D-gluconic acid. D-Gluconic acid + FAD <=> 2-Keto-D-gluconic acid + FADH2 (R01741, EC 1.1.99.3). Catalysed by gluconate 2-dehydrogenase gamma chain: BWQ92_22665.
D-Ribose <=> D-Ribose 5-phosphate. ATP + D-Ribose <=> ADP + D-Ribose 5-phosphate (R01051, EC 2.7.1.15). Catalysed by ribokinase: BWQ92_06620, BWQ92_04920.
alpha-D-Ribose 1-phosphate <=> D-Ribose 5-phosphate (R01057, EC 5.4.2.2). Catalysed by phosphoglucomutase: BWQ92_08920.
2-Deoxy-D-ribose 5-phosphate <=> D-Glyceraldehyde 3-phosphate. 2-Deoxy-D-ribose 5-phosphate <=> D-Glyceraldehyde 3-phosphate + Acetaldehyde (R01066, EC 4.1.2.4). Catalysed by deoxyribose-phosphate aldolase: BWQ92_03610.
Deoxyribose <=> 2-Deoxy-D-ribose 5-phosphate. 2-Deoxy-D-ribose 5-phosphate + ADP <=> Deoxyribose + ATP (R02750, EC 2.7.1.15). Catalysed by ribokinase: BWQ92_06620, BWQ92_04920.

## Modules complete in this genome
Pentose phosphate pathway (Pentose phosphate cycle) (M00004)
PRPP biosynthesis, ribose-5P => PRPP (M00005)
Pentose phosphate pathway, oxidative phase, glucose-6P => ribulose-5P (M00006)
Pentose phosphate pathway, non-oxidative phase, fructose-6P => ribose-5P (M00007)
